Pyruvate metabolism in Staphylococcus aureus subsp aureus MN8
Subsystem of AGORA2 Staphylococcus aureus subsp aureus MN8, a genome-scale metabolic model of Staphylococcus aureus subsp aureus MN8, version 2.01. It holds 22 reactions and 27 genes.

1. aldehyde dehydrogenase (aminoacetaldehyde, nad[c]) (AACGLYDH), EC 1.2.1.3
   Aminoacetaldehyde + Water + Nicotinamide adenine dinucleotide ⇌ Glycine + 2 proton + Nicotinamide adenine dinucleotide - reduced  (cytosol)
   Genes: HMPREF0769_RS07755 or HMPREF0769_RS08860

2. acetoin dehydrogenase (ACTD), EC 1.1.1.5
   (R)-Acetoin + Nicotinamide adenine dinucleotide → Diacetyl + proton + Nicotinamide adenine dinucleotide - reduced  (cytosol)
   Genes: HMPREF0769_RS04240

3. 2-Oxogluterate synthase (AKGS), EC 1.2.4.2, 1.8.1.4, 2.3.1.61
   Carbon dioxide + Nicotinamide adenine dinucleotide - reduced + Succinyl-CoA → 2-Oxoglutarate + Coenzyme A + Nicotinamide adenine dinucleotide  (cytosol)
   Genes: HMPREF0769_RS12375 or HMPREF0769_RS12380

4. alcohol dehydrogenase (glycerol) (ALCD19), EC 1.1.1.1
   D-Glyceraldehyde + proton + Nicotinamide adenine dinucleotide - reduced ⇌ Glycerol + Nicotinamide adenine dinucleotide  (cytosol)
   Genes: HMPREF0769_RS04730 or HMPREF0769_RS04125 or HMPREF0769_RS01755

5. Dihydroxyacetone phosphotransferase (DHAPT), EC 2.7.1.121
   glycerone + Phosphoenolpyruvate → Dihydroxyacetone phosphate + Pyruvate  (cytosol)
   Genes: HMPREF0769_RS01510 or HMPREF0769_RS01510 or HMPREF0769_RS01515 or HMPREF0769_RS01520

6. D-Lactate Dehydrogenase (LDH_D), EC 1.1.1.28
   D-lactate + Nicotinamide adenine dinucleotide ⇌ proton + Nicotinamide adenine dinucleotide - reduced + Pyruvate  (cytosol)
   Genes: HMPREF0769_RS05635 or HMPREF0769_RS05445

7. pyruvate formate lyase (PFL), EC 2.3.1.54
   Coenzyme A + Pyruvate → Acetyl-CoA + Formate  (cytosol)
   Genes: HMPREF0769_RS03790 or HMPREF0769_RS03785

8. acetaldehyde dehydrogenase (acetylating) (ACALD), EC 1.2.1.10
   Acetaldehyde + Coenzyme A + Nicotinamide adenine dinucleotide ⇌ Acetyl-CoA + proton + Nicotinamide adenine dinucleotide - reduced  (cytosol)
   Genes: HMPREF0769_RS04125

9. Acetyl-CoA:carbon-dioxide ligase (ADP-forming) (ACCOACL), EC 6.4.1.2
   Acetyl-CoA + Carboxybiotin-carboxyl-carrier protein → Holocarboxylase (biotin covalent bound to Lys residue of apoC) + Malonyl-CoA  (cytosol)
   Genes: HMPREF0769_RS10590 and HMPREF0769_RS10595

10. phosphotransacetylase (PTAr), EC 2.3.1.8
   Acetyl-CoA + hydrogenphosphate ⇌ Acetyl phosphate + Coenzyme A  (cytosol)
   Genes: HMPREF0769_RS01850

11. acetate kinase (ACKr), EC 2.7.2.1
   Acetate + ATP ⇌ Acetyl phosphate + ADP  (cytosol)
   Genes: HMPREF0769_RS10535

12. acylphosphatase (2) (ACYP_2), EC 3.6.1.7
   Acetyl phosphate + Water → Acetate + proton + hydrogenphosphate  (cytosol)
   Genes: HMPREF0769_RS12420

13. pyruvate oxidase (POX), EC 1.2.2.2
   Water + Pyruvate + Ubiquinone-8 → Acetate + Carbon dioxide + Ubiquinol-8  (cytosol)
   Genes: HMPREF0769_RS05550 or HMPREF0769_RS05550

14. pyruvate decarboxylase (PYRDC), EC 4.1.1.1
   proton + Pyruvate → Acetaldehyde + Carbon dioxide  (cytosol)
   Genes: HMPREF0769_RS03930

15. Hydroxyacylglutathione Hydrolase (GLYOX), EC 3.1.2.6
   Water + (R)-S-lactoylglutathionate(1-) → Reduced glutathione + proton + D-lactate  (cytosol)
   Genes: HMPREF0769_RS11355

16. D-Lactate dehydrogenase irreversible (D_LACD), EC 1.1.2.4, 1.1.2.5
   2 Ferricytochrome c + D-lactate → 2 Ferrocytochrome C + 2 proton + Pyruvate  (cytosol)
   Genes: HMPREF0769_RS05635 or HMPREF0769_RS05445

17. D-lactate dehydrogenase (LDH_D2), EC 1.1.2.4
   D-lactate + Ubiquinone-8 → Pyruvate + Ubiquinol-8  (cytosol)
   Genes: HMPREF0769_RS05445 or HMPREF0769_RS05635

18. Lactaldehyde Dehydrogenase (LCADi), EC 1.2.1.22
   Water + (S)-lactaldehyde + Nicotinamide adenine dinucleotide → 2 proton + L-lactate + Nicotinamide adenine dinucleotide - reduced  (cytosol)
   Genes: HMPREF0769_RS04030

19. L-Lactate dehydrogenase, irreversible (L_LACD)
   2 Ferricytochrome c + L-lactate → 2 Ferrocytochrome C + 2 proton + Pyruvate  (cytosol)
   Genes: HMPREF0769_RS03690 or HMPREF0769_RS05240

20. L-Lactate dehydrogenase (ubiquinone) (L_LACD2), EC 1.1.2.3
   L-lactate + Ubiquinone-8 → Pyruvate + Ubiquinol-8  (cytosol)
   Genes: HMPREF0769_RS05240 or HMPREF0769_RS03690

21. L-Lactate dehydrogenase (menaquinone) (L_LACD3), EC 1.1.2.3
   L-lactate + Menaquinone 8 → Menaquinol 8 + Pyruvate  (cytosol)
   Genes: HMPREF0769_RS05240 or HMPREF0769_RS03690

22. Malic Enzyme (NADP) (ME2), EC 1.1.1.40
   L-malate + Nicotinamide adenine dinucleotide phosphate → Carbon dioxide + Nicotinamide adenine dinucleotide phosphate - reduced + Pyruvate  (cytosol)
   Genes: HMPREF0769_RS10585

Genes: HMPREF0769_RS07755, HMPREF0769_RS08860, HMPREF0769_RS04125, HMPREF0769_RS10590, HMPREF0769_RS10595, HMPREF0769_RS10535, HMPREF0769_RS04240, HMPREF0769_RS12420, HMPREF0769_RS12375, HMPREF0769_RS12380, HMPREF0769_RS04730, HMPREF0769_RS01755, HMPREF0769_RS01510, HMPREF0769_RS01515, HMPREF0769_RS01520, HMPREF0769_RS05635, HMPREF0769_RS05445, HMPREF0769_RS11355, HMPREF0769_RS04030, HMPREF0769_RS03690, HMPREF0769_RS05240, HMPREF0769_RS10585, HMPREF0769_RS03790, HMPREF0769_RS03785, HMPREF0769_RS05550, HMPREF0769_RS01850, HMPREF0769_RS03930